Cardiolipin Biosynthesis CL(i-13:0/18:2(9Z,11Z)/a-17:0/a-13:0) (SMP0054993, PW055901)

Organism: Homo sapiens
Category: Disease

Steps
1. NADH + Dihydroxyacetone phosphate + Hydrogen Ion => NAD + Glycerol 3-phosphate; catalysed by Glycerol-3-phosphate dehydrogenase [NAD(+)], cytoplasmic (GPD1)
2. Isotridecanoyl-CoA + Glycerol 3-phosphate => Coenzyme A + LPA(i-13:0/0:0); catalysed by Glycerol-3-phosphate acyltransferase 1, mitochondrial (GPAM)
3. LPA(i-13:0/0:0) + (9Z,11Z)-Octadecadienoyl-CoA => PA(i-13:0/18:2(9Z,11Z)) + Coenzyme A; catalysed by 1-acyl-sn-glycerol-3-phosphate acyltransferase epsilon (AGPAT5)
4. PA(i-13:0/18:2(9Z,11Z)) + Cytidine triphosphate => CDP-DG(i-13:0/18:2(9Z,11Z)) + Pyrophosphate; catalysed by Phosphatidate cytidylyltransferase 2 (CDS2); EC 2.7.7.41
5. CDP-DG(i-13:0/18:2(9Z,11Z)) + Glycerol 3-phosphate => Cytidine monophosphate + PGP(i-13:0/18:2(9Z,11Z)); catalysed by CDP-diacylglycerol--glycerol-3-phosphate 3-phosphatidyltransferase, mitochondrial (PGS1); EC 2.7.8.5
6. Water + PGP(i-13:0/18:2(9Z,11Z)) => PG(i-13:0/18:2(9Z,11Z)) + Phosphate; catalysed by Phosphatidylglycerophosphatase and protein-tyrosine phosphatase 1 (PTPMT1)
7. CDP-DG(a-17:0/a-13:0) + PG(i-13:0/18:2(9Z,11Z)) => Cytidine monophosphate + CL(i-13:0/18:2(9Z,11Z)/a-17:0/a-13:0); catalysed by Cardiolipin synthase (CRLS1)

Linked pathways
Glycolysis via Dihydroxyacetone phosphate

Proteins
Phosphatidate cytidylyltransferase 2 (CDS2, O95674); Cardiolipin synthase (CRLS1, Q9UJA2); CDP-diacylglycerol--glycerol-3-phosphate 3-phosphatidyltransferase, mitochondrial (PGS1, Q32NB8); Glycerol-3-phosphate acyltransferase 1, mitochondrial (GPAM, Q9HCL2); Glycerol-3-phosphate dehydrogenase [NAD(+)], cytoplasmic (GPD1, P21695); Phosphatidylglycerophosphatase and protein-tyrosine phosphatase 1 (PTPMT1, Q8WUK0); 1-acyl-sn-glycerol-3-phosphate acyltransferase epsilon (AGPAT5, Q9NUQ2)

Metabolites
(9Z,11Z)-Octadecadienoyl-CoA; CDP-DG(a-17:0/a-13:0); CDP-DG(i-13:0/18:2(9Z,11Z)); CL(i-13:0/18:2(9Z,11Z)/a-17:0/a-13:0); Coenzyme A; Cytidine monophosphate; Cytidine triphosphate; Dihydroxyacetone phosphate; Glycerol 3-phosphate; Hydrogen Ion; Isotridecanoyl-CoA; LPA(i-13:0/0:0); NAD; NADH; PA(i-13:0/18:2(9Z,11Z)); PG(i-13:0/18:2(9Z,11Z)); PGP(i-13:0/18:2(9Z,11Z)); Phosphate; Pyrophosphate; Water

Summary
Cardiolipin (CL) is an important component of the inner mitochondrial membrane where it constitutes about 20% of the total lipid composition. It is essential for the optimal function of numerous enzymes that are involved in mitochondrial energy metabolism. (Wikipedia) Cardiolipin biosynthesis occurs mainly in the mitochondria, but there also exists an alternative synthesis route for CDP-diacylglycerol that takes place in the endoplasmic reticulum. This second route may supplement this pathway. All membrane-localized enzymes are coloured dark green in the image. First, dihydroxyacetone phosphate (or glycerone phosphate) from glycolysis is used by the cytosolic enzyme glycerol-3-phosphate dehydrogenase [NAD(+)] to synthesize sn-glycerol 3-phosphate. Second, the mitochondrial outer membrane enzyme glycerol-3-phosphate acyltransferase esterifies an acyl-group to the sn-1 position of sn-glycerol 3-phosphate to form 1-acyl-sn-glycerol 3-phosphate (lysophosphatidic acid or LPA). Third, the enzyme 1-acyl-sn-glycerol-3-phosphate acyltransferase converts LPA into phosphatidic acid (PA or 1,2-diacyl-sn-glycerol 3-phosphate) by esterifying an acyl-group to the sn-2 position of the glycerol backbone. PA is then transferred to the inner mitochondrial membrane to continue cardiolipin synthesis. Fourth, magnesium-dependent phosphatidate cytidylyltransferase catalyzes the conversion of PA into CDP-diacylglycerol. Fifth, CDP-diacylglycerol--glycerol-3-phosphate 3-phosphatidyltransferase synthesizes phosphatidylglycerophosphate (PGP). Sixth, phosphatidylglycerophosphatase and protein-tyrosine phosphatase dephosphorylates PGP to form phosphatidylglycerol (PG). Last, cardiolipin synthase catalyzes the synthesis of cardiolipin by transferring a phosphatidyl group from a second CDP-diacylglycerol to PG. It requires a divalent metal cation cofactor. Newly synthesized cardiolipins undergo remodeling, a process carried out by the enzyme tafazzin. A mutated tafazzin gene disrupts this post-synthetic remodeling and causes Barth syndrome (BTHS), an X-linked human disease (PMID: 16973164). BTHS patients seem to lack acyl specificity and consequently, many potential cardiolipin species can exist (PMID: 16226238).

References
PMID 16678169, PMID 21173190, PMID 22409430, PMID 18238778, PMID 16460752, PMID 24549054, PMID 7772607, PMID 14702039, PMID 17974005